A KEGG organism pathway
Organism: Maylandia zebra (zebra mbuna) (Eukaryotes > Animals > Fishes > other Teleostei) (part 12 of 13)
Projected from a reference pathway through KEGG orthologs, so not all of it need apply to this organism.

[Further reactions]
P1,P4-Bis(5'-xanthosyl) tetraphosphate <=> XTP. P1,P4-Bis(5'-xanthosyl) tetraphosphate + H2O <=> XTP + Xanthosine 5'-phosphate (R02805, EC 3.6.1.17). Catalysed by bis(5'-nucleosidyl)-tetraphosphatase: nudt2.
XTP <=> Xanthosine 5'-phosphate. XTP + H2O <=> Xanthosine 5'-phosphate + Diphosphate (R02720, EC 3.6.1.66). Catalysed by XTP/dITP diphosphohydrolase: itpa.
21-Deoxycortisol <=> Cortisol. 21-Deoxycortisol + [Reduced NADPH---hemoprotein reductase] + Oxygen <=> Cortisol + [Oxidized NADPH---hemoprotein reductase] + H2O (R02838, EC 1.14.14.16). Catalysed by steroid 21-monooxygenase: cyp21a2.
5-Hydroxyindoleacetaldehyde <=> Serotonin. Serotonin + H2O + Oxygen <=> 5-Hydroxyindoleacetaldehyde + Ammonia + Hydrogen peroxide (R02908, EC 1.4.3.4). Catalysed by monoamine oxidase: si:ch211-127i16.2, 101484401, 106675757, 112436097, 112436098, 112436099.
Pantetheine <=> Pantetheine 4'-phosphate. ATP + Pantetheine <=> ADP + Pantetheine 4'-phosphate (R02971, EC 2.7.1.33). Catalysed by type II pantothenate kinase: pank1a, pank2.
Leukotriene B4 <=> Leukotriene A4. Leukotriene A4 + H2O <=> Leukotriene B4 (R03057, EC 3.3.2.6). Catalysed by leukotriene-A4 hydrolase: lta4h (101470263).
Leukotriene A4 <=> 5(S)-HPETE. 5(S)-HPETE <=> Leukotriene A4 + H2O (R03058, EC 1.13.11.34). Catalysed by arachidonate 5-lipoxygenase: alox5a (101482427).
5(S)-HPETE <=> Arachidonate. Arachidonate + Oxygen <=> 5(S)-HPETE (R01595, EC 1.13.11.34). Catalysed by arachidonate 5-lipoxygenase: alox5a.
5(S)-HPETE <=> 5(S)-HETE. 2 Glutathione + 5(S)-HPETE <=> Glutathione disulfide + 5(S)-HETE + H2O (R07034, EC 1.11.1.12). Catalysed by phospholipid-hydroperoxide glutathione peroxidase: 101475014, gpx4a.
Leukotriene C4 <=> Leukotriene A4. Leukotriene A4 + Glutathione <=> Leukotriene C4 (R03059, EC 4.4.1.20). Catalysed by leukotriene-C4 synthase: ltc4s (101463928).
3-Mercaptolactate <=> Mercaptopyruvate. 3-Mercaptolactate + NAD+ <=> Mercaptopyruvate + NADH + H+ (R03104, EC 1.1.1.27). Catalysed by L-lactate dehydrogenase: 101469130, ldha, ldhba, ldhbb.
N-Formyl-L-aspartate <=> L-Aspartate. N-Formyl-L-aspartate + H2O <=> Formate + L-Aspartate (R00526, EC 3.5.1.15). Catalysed by aspartoacylase: aspa.
4-Trimethylammoniobutanal <=> 4-Trimethylammoniobutanoate. 4-Trimethylammoniobutanal + NAD+ + H2O <=> 4-Trimethylammoniobutanoate + NADH + H+ (R03283, EC 1.2.1.3, 1.2.1.47). Catalysed by aldehyde dehydrogenase (NAD+): aldh2, aldh16a1, 101478333, 101478994, aldh3a2b; aldehyde dehydrogenase family 9 member A1: aldh9a1b, 101486789, 106676834; aldehyde dehydrogenase family 7 member A1: aldh7a1.
4-Trimethylammoniobutanoate <=> Carnitine. 4-Trimethylammoniobutanoate + 2-Oxoglutarate + Oxygen <=> Carnitine + Succinate + CO2 (R02397, EC 1.14.11.1). Catalysed by gamma-butyrobetaine dioxygenase: bbox1 (101466552).
Pseudouridine <=> Pseudouridine 5'-phosphate. ATP + Pseudouridine <=> ADP + Pseudouridine 5'-phosphate (R03315, EC 2.7.1.83). Catalysed by pseudouridylate synthase / pseudouridine kinase: zgc:136858.
D-myo-Inositol 1,3-bisphosphate <=> Inositol 1-phosphate. D-myo-Inositol 1,3-bisphosphate + H2O <=> Inositol 1-phosphate + Orthophosphate (R03330, EC 3.1.3.64). Catalysed by myotubularin: mtm1.
Protein lysine <=> Procollagen 5-hydroxy-L-lysine. Protein lysine + 2-Oxoglutarate + Oxygen <=> Procollagen 5-hydroxy-L-lysine + Succinate + CO2 (R03376, EC 1.14.11.4). Catalysed by procollagen-lysine,2-oxoglutarate 5-dioxygenase 1: plod1a (101463708); procollagen-lysine,2-oxoglutarate 5-dioxygenase 2: plod2 (101482880); lysyl hydroxylase/galactosyltransferase/glucosyltransferase: plod3 (101473400).
Procollagen 5-hydroxy-L-lysine <=> 5-(D-Galactosyloxy)-L-lysine-procollagen. UDP-alpha-D-galactose + Procollagen 5-hydroxy-L-lysine <=> UDP + 5-(D-Galactosyloxy)-L-lysine-procollagen (R03380, EC 2.4.1.50). Catalysed by collagen beta-1,O-galactosyltransferase: colgalt1b (101463765), cercam (101465301), colgalt2b (101469839), colgalt1a (101480600); lysyl hydroxylase/galactosyltransferase/glucosyltransferase: plod3.
L-Hydroxylysine <=> 5-Phosphooxy-L-lysine. GTP + L-Hydroxylysine <=> GDP + 5-Phosphooxy-L-lysine (R03378, EC 2.7.1.81). Catalysed by hydroxylysine kinase: hykk.2 (101485107).
5-Phosphooxy-L-lysine <=> L-2-Aminoadipate 6-semialdehyde. 5-Phosphooxy-L-lysine + H2O <=> L-2-Aminoadipate 6-semialdehyde + Ammonia + Orthophosphate (R10270, EC 4.2.3.134). Catalysed by 5-phosphonooxy-L-lysine phospho-lyase: phykpl (101479762).
1-(1-Alkenyl)-sn-glycero-3-phosphoethanolamine <=> sn-Glycero-3-phosphoethanolamine. 1-(1-Alkenyl)-sn-glycero-3-phosphoethanolamine + H2O <=> Aldehyde + sn-Glycero-3-phosphoethanolamine (R03415, EC 3.3.2.2). Catalysed by alkenylglycerophosphocholine hydrolase: tmem86a (101471508), tmem86b (101486306).
N6,N6,N6-Trimethyl-L-lysine <=> (3S)-3-Hydroxy-N6,N6,N6-trimethyl-L-lysine. N6,N6,N6-Trimethyl-L-lysine + 2-Oxoglutarate + Oxygen <=> (3S)-3-Hydroxy-N6,N6,N6-trimethyl-L-lysine + Succinate + CO2 (R03451, EC 1.14.11.8). Catalysed by trimethyllysine dioxygenase: tmlhe (101473435).
1D-myo-Inositol 3,4,5,6-tetrakisphosphate <=> 1D-myo-Inositol 1,3,4,5,6-pentakisphosphate. ATP + 1D-myo-Inositol 3,4,5,6-tetrakisphosphate <=> ADP + 1D-myo-Inositol 1,3,4,5,6-pentakisphosphate (R03479, EC 2.7.1.134). Catalysed by inositol-1,3,4-trisphosphate 5/6-kinase / inositol-tetrakisphosphate 1-kinase: itpk1b, 101485309.
Phylloquinone <=> Vitamin K1 epoxide. Phylloquinone + Oxidized dithiothreitol + H2O <=> Vitamin K1 epoxide + Dithiothreitol (R03511, EC 1.17.4.4). Catalysed by vitamin-K-epoxide reductase (warfarin-sensitive): vkorc1 (101466626), vkorc1l1 (101476827).
Vitamin K1 epoxide <=> Phylloquinol. Gla protein + Vitamin K1 epoxide + H2O <=> Gla protein precursor + Phylloquinol + CO2 + Oxygen (R05144, EC 4.1.1.90). Catalysed by vitamin K-dependent gamma-carboxylase: ggcx (101484617).
2-Hydroxyglutarate <=> 2-Oxoglutarate. 2-Hydroxyglutarate + FAD <=> 2-Oxoglutarate + FADH2 (R03534, EC 1.1.99.2). Catalysed by 2-hydroxyglutarate dehydrogenase: l2hgdh (101471313).
Carbamate <=> Carbamoyl phosphate. ATP + Carbamate <=> ADP + Carbamoyl phosphate (R01395, EC 6.3.5.5). Catalysed by carbamoyl-phosphate synthase / aspartate carbamoyltransferase / dihydroorotase: cad, 143416171.
L-Selenocysteine <=> L-Alanine + Hydrogen selenide. L-Selenocysteine + Reduced acceptor <=> Hydrogen selenide + L-Alanine + Acceptor (R03599, EC 4.4.1.16). Catalysed by selenocysteine lyase: scly (101480692).
Hydrogen selenide <=> Selenophosphoric acid. ATP + Hydrogen selenide + H2O <=> AMP + Selenophosphoric acid + Orthophosphate (R03595, EC 2.7.9.3). Catalysed by selenide, water dikinase: sephs3 (101467882), sephs1 (101482138).
Selenophosphoric acid <=> L-Selenocysteinyl-tRNA(Sec). O-Phosphoseryl-tRNA(Sec) + Selenophosphoric acid + H2O <=> L-Selenocysteinyl-tRNA(Sec) + 2 Orthophosphate (R08224, EC 2.9.1.2). Catalysed by O-phospho-L-seryl-tRNASec:L-selenocysteinyl-tRNA synthase: sepsecs (101474696).
Linoleate <=> Phosphatidylcholine. Phosphatidylcholine + H2O <=> 1-Acyl-sn-glycero-3-phosphocholine + Linoleate (R07064, EC 3.1.1.4). Catalysed by secretory phospholipase A2: 101465303, pla2g1b, 101471298, 101473775, pla2g12b, pla2g3, proca1, pla2g10, pla2g12a; phospholipase B1, membrane-associated: 101470269, 101470994, plb1; cytosolic phospholipase A2: 101466951, 101477336, pla2g4ab; calcium-independent phospholipase A2: pla2g6; HRAS-like suppressor 3: 101477478, 101484568, 105940583.
Glutaminyl-tRNA <=> L-Glutamine. ATP + L-Glutamine + tRNA(Gln) <=> AMP + Diphosphate + Glutaminyl-tRNA (R03652, EC 6.1.1.18). Catalysed by glutaminyl-tRNA synthetase: qars1 (101467448).
L-Dopachrome <=> 5,6-Dihydroxyindole-2-carboxylate (R03673, EC 5.3.3.12). Catalysed by dopachrome tautomerase: dct (101480314).
5,6-Dihydroxyindole-2-carboxylate <=> 5,6-Indolequinone-2-carboxylic acid. 2 5,6-Dihydroxyindole-2-carboxylate + Oxygen <=> 2 5,6-Indolequinone-2-carboxylic acid + 2 H2O (R08965, EC 1.14.18.-). Catalysed by tyrosinase-related protein 1: tyrp1 (101463840), tyrp1b (101483045).
5,6-Dihydroxyindole <=> Indole-5,6-quinone. 2 5,6-Dihydroxyindole + Oxygen <=> 2 Indole-5,6-quinone + 2 H2O (R04884, EC 1.14.18.1). Catalysed by tyrosinase: tyr, 101480088.
2-Dehydro-3-deoxy-L-fuconate <=> L-Fuconate. L-Fuconate <=> 2-Dehydro-3-deoxy-L-fuconate + H2O (R03688, EC 4.2.1.68). Catalysed by L-fuconate dehydratase: enosf1 (101481521).
Aminoacetone <=> Methylglyoxal. Aminoacetone + H2O + Oxygen <=> Methylglyoxal + Ammonia + Hydrogen peroxide (R02529, EC 1.4.3.21, 1.4.3.4). Catalysed by monoamine oxidase: si:ch211-127i16.2, 101484401, 106675757, 112436097, 112436098, 112436099; primary-amine oxidase: aoc2.
Linoleoyl-CoA <=> gamma-Linolenoyl-CoA. Linoleoyl-CoA + 2 Ferrocytochrome b5 + Oxygen + 2 H+ <=> gamma-Linolenoyl-CoA + 2 Ferricytochrome b5 + 2 H2O (R03814, EC 1.14.19.3). Catalysed by acyl-CoA 6-desaturase (Delta-6 desaturase): 101473241, 101473919, 101474216.
Phylloquinone <=> Phylloquinol. Phylloquinone + NADH + H+ <=> Phylloquinol + NAD+ (R03816, EC 1.6.5.2). Catalysed by NAD(P)H dehydrogenase (quinone): nqo1, 106675514, 106675515, 106675519, 112435244.
Tryparedoxin <=> Tryparedoxin disulfide. 2'-Deoxyribonucleoside diphosphate + Tryparedoxin disulfide + H2O <=> Ribonucleoside diphosphate + Tryparedoxin (R08363, EC 1.17.4.1). Catalysed by ribonucleoside-diphosphate reductase subunit M1: 101476861, 101481005; ribonucleoside-diphosphate reductase subunit M2: 101468603, 101469208, rrm2b.
Protein lysine <=> Protein N6-methyl-L-lysine. Protein lysine + S-Adenosyl-L-methionine <=> Protein N6-methyl-L-lysine + S-Adenosyl-L-homocysteine (R03875, EC 2.1.1.354, 2.1.1.355, 2.1.1.356, 2.1.1.357, 2.1.1.359, 2.1.1.360, 2.1.1.361, 2.1.1.364, 2.1.1.367, 2.1.1.370, 2.1.1.371, 2.1.1.60). Catalysed by [histone H3]-lysine9 N-methyltransferase (ecotropic virus integration site 1 protein): mecom (101468114); [histone H3]-lysine4 N-trimethyltransferase ASH1L: ash1l (101465538), 101472002; [histone H3]-lysine4 N-trimethyltransferase MLL1: kmt2a (101478918); [histone H3]-lysine4 N-trimethyltransferase MLL2: kmt2d (101486529); [histone H3]-lysine4 N-trimethyltransferase MLL3: kmt2cb (101465418), kmt2ca (101481911); [histone H3]-lysine4 N-trimethyltransferase MLL5: kmt2e (101483461); [histone H3]-lysine9 N-trimethyltransferase SUV39H: suv39h1 (101475727); [histone H3]-lysine9 N-trimethyltransferase EHMT: ehmt2 (101468177), ehmt1a (101469152), ehmt1b (101481293); [histone H3]-lysine4 N-trimethyltransferase SETD1: setd1a (101469655), setd1ba (101470643); [histone H3]-lysine36 N-trimethyltransferase: setd2 (101471514); [histone H3]-lysine36 N-dimethyltransferase NSD2: nsd2 (101475058); [histone H3]-lysine4 N-dimethyltransferase / [histone H3]-lysine27 N-dimethyltransferase: nsd3 (101481339); [histone H3]-lysine4/36 N-trimethyltransferase SMYD: smyd2a (101473364), 101476372, smyd3 (101478151), smyd1b (101479308), 101481292; [histone H3]-lysine79 N-trimethyltransferase: dot1l (101473918); [histone H4]-lysine20 N-methyltransferase SETD8: kmt5aa (101470368), kmt5ab (101485410), 112431519, 112434147, 112436186, 112436306; [histone H3]-lysine27 N-trimethyltransferase EZH2: 101464777, ezh2 (112429845); [histone H3]-lysine4 N-methyltransferase: setd7 (101473334); [histone H3]-lysine9 N-trimethyltransferase PRDM2: prdm2b (101467872), prdm2a (101475356); [histone H3]-lysine36 N-dimethyltransferase SETMAR: 101468986, setmar (101470671), 112435269; [histone H3]-lysine4 N-trimethyltransferase MLL4: kmt2ba (101467874), kmt2bb (101481309); [histone H3]-lysine36 N-dimethyltransferase NSD1: nsd1b (101464914), nsd1a (101485022); [histone H3]-lysine27 N-trimethyltransferase EZH1: ezh1 (101474304); [histone H3]-lysine9 N-trimethyltransferase SETDB2: setdb2 (101467738); calmodulin-lysine N-methyltransferase: camkmt (101465341); [histone H4]-lysine20 N-methyltransferase PRDM6: prdm6 (101468308), prdm6 (112433498); [histone H3]-lysine4 N-trimethyltransferase PRDM7/9: prdm9 (101474223); [histone H3]-lysine9 N-methyltransferase: prdm16 (101472744).
Protein N6-methyl-L-lysine <=> Protein N6,N6-dimethyl-L-lysine. S-Adenosyl-L-methionine + Protein N6-methyl-L-lysine <=> S-Adenosyl-L-homocysteine + Protein N6,N6-dimethyl-L-lysine (R04866, EC 2.1.1.354, 2.1.1.355, 2.1.1.356, 2.1.1.357, 2.1.1.359, 2.1.1.360, 2.1.1.362, 2.1.1.370, 2.1.1.371, 2.1.1.60). Catalysed by [histone H3]-lysine4 N-trimethyltransferase ASH1L: ash1l, 101472002; [histone H3]-lysine4 N-trimethyltransferase MLL1: kmt2a; [histone H3]-lysine4 N-trimethyltransferase MLL2: kmt2d; [histone H3]-lysine4 N-trimethyltransferase MLL3: kmt2cb, kmt2ca; [histone H3]-lysine4 N-trimethyltransferase MLL5: kmt2e; [histone H3]-lysine9 N-trimethyltransferase SUV39H: suv39h1; [histone H3]-lysine9 N-trimethyltransferase EHMT: ehmt2, ehmt1a, ehmt1b; [histone H3]-lysine4 N-trimethyltransferase SETD1: setd1a, setd1ba; [histone H3]-lysine36 N-trimethyltransferase: setd2; [histone H3]-lysine36 N-dimethyltransferase NSD2: nsd2; [histone H3]-lysine4 N-dimethyltransferase / [histone H3]-lysine27 N-dimethyltransferase: nsd3; [histone H3]-lysine4/36 N-trimethyltransferase SMYD: smyd2a, 101476372, smyd3, smyd1b, 101481292; [histone H3]-lysine79 N-trimethyltransferase: dot1l; [histone H4]-N-methyl-L-lysine20 N-methyltransferase: kmt5b (101471827), kmt5c (101477849); [histone H3]-lysine27 N-trimethyltransferase EZH2: 101464777, ezh2; [histone H3]-lysine9 N-trimethyltransferase PRDM2: prdm2b, prdm2a; [histone H3]-lysine36 N-dimethyltransferase SETMAR: 101468986, setmar, 112435269; [histone H3]-lysine4 N-trimethyltransferase MLL4: kmt2ba, kmt2bb; [histone H3]-lysine36 N-dimethyltransferase NSD1: nsd1b, nsd1a; [histone H3]-lysine27 N-trimethyltransferase EZH1: ezh1; [histone H3]-lysine9 N-trimethyltransferase SETDB2: setdb2; calmodulin-lysine N-methyltransferase: camkmt; [histone H3]-lysine4 N-trimethyltransferase PRDM7/9: prdm9.
Protein N6,N6-dimethyl-L-lysine <=> Protein N6,N6,N6-trimethyl-L-lysine. S-Adenosyl-L-methionine + Protein N6,N6-dimethyl-L-lysine <=> S-Adenosyl-L-homocysteine + Protein N6,N6,N6-trimethyl-L-lysine (R04867, EC 2.1.1.354, 2.1.1.355, 2.1.1.356, 2.1.1.359, 2.1.1.360, 2.1.1.366, 2.1.1.60). Catalysed by [histone H3]-lysine4 N-trimethyltransferase ASH1L: ash1l, 101472002; [histone H3]-lysine4 N-trimethyltransferase MLL1: kmt2a; [histone H3]-lysine4 N-trimethyltransferase MLL2: kmt2d; [histone H3]-lysine4 N-trimethyltransferase MLL3: kmt2cb, kmt2ca; [histone H3]-lysine4 N-trimethyltransferase MLL5: kmt2e; [histone H3]-lysine9 N-trimethyltransferase SUV39H: suv39h1; [histone H3]-lysine9 N-trimethyltransferase EHMT: ehmt2, ehmt1a, ehmt1b; [histone H3]-N6,N6-dimethyl-lysine9 N-methyltransferase: setdb1b (101465322); [histone H3]-lysine4 N-trimethyltransferase SETD1: setd1a, setd1ba; [histone H3]-lysine36 N-trimethyltransferase: setd2; [histone H3]-lysine36 N-dimethyltransferase NSD2: nsd2; [histone H3]-lysine4 N-dimethyltransferase / [histone H3]-lysine27 N-dimethyltransferase: nsd3; [histone H3]-lysine4/36 N-trimethyltransferase SMYD: smyd2a, 101476372, smyd3, smyd1b, 101481292; [histone H3]-lysine79 N-trimethyltransferase: dot1l; [histone H3]-lysine27 N-trimethyltransferase EZH2: 101464777, ezh2; [histone H3]-lysine9 N-trimethyltransferase PRDM2: prdm2b, prdm2a; [histone H3]-lysine4 N-trimethyltransferase MLL4: kmt2ba, kmt2bb; [histone H3]-lysine36 N-dimethyltransferase NSD1: nsd1b, nsd1a; [histone H3]-lysine27 N-trimethyltransferase EZH1: ezh1; [histone H3]-lysine9 N-trimethyltransferase SETDB2: setdb2; calmodulin-lysine N-methyltransferase: camkmt; [histone H3]-lysine4 N-trimethyltransferase PRDM7/9: prdm9.
Glutaminyl-tRNA <=> L-Glutamyl-tRNA(Gln). Glutaminyl-tRNA + L-Glutamate + Orthophosphate + ADP <=> L-Glutamyl-tRNA(Gln) + L-Glutamine + ATP + H2O (R03905, EC 6.3.5.7). Catalysed by aspartyl-tRNA(Asn)/glutamyl-tRNA(Gln) amidotransferase subunit A: qrsl1 (101479385); aspartyl-tRNA(Asn)/glutamyl-tRNA(Gln) amidotransferase subunit B: gatb (101486870); aspartyl-tRNA(Asn)/glutamyl-tRNA(Gln) amidotransferase subunit C: gatc (101484106).
Chondroitin <=> Dermatan (R04104, EC 5.1.3.19). Catalysed by chondroitin-glucuronate 5-epimerase: dse (101475897), dselb (101482031).
3-Hydroxyisovaleryl-CoA <=> 3-Methylcrotonyl-CoA. 3-Hydroxyisovaleryl-CoA <=> 3-Methylcrotonyl-CoA + H2O (R04137, EC 4.2.1.17). Catalysed by enoyl-CoA hydratase: echs1; enoyl-CoA hydratase / 3-hydroxyacyl-CoA dehydrogenase / 3,2-trans-enoyl-CoA isomerase: ehhadh; enoyl-CoA hydratase / long-chain 3-hydroxyacyl-CoA dehydrogenase: hadhab, hadhaa.
2-Acyl-1-alkyl-sn-glycero-3-phosphate <=> 1-Alkyl-2-acylglycerol. 2-Acyl-1-alkyl-sn-glycero-3-phosphate + H2O <=> 1-Alkyl-2-acylglycerol + Orthophosphate (R04162, EC 3.1.3.4). Catalysed by phospholipid phosphatase: 101465520, plpp1a, ppap2d, plpp1b, plpp2a, plpp2b, 101486446, plpp3.
Globoside <=> alpha-D-Galactosyl-(1->4)-beta-D-galactosyl-(1->4)-beta-D-glucosyl-(1<->1)-ceramide. alpha-D-Galactosyl-(1->4)-beta-D-galactosyl-(1->4)-beta-D-glucosyl-(1<->1)-ceramide + N-Acetyl-D-galactosamine <=> Globoside + H2O (R04184, EC 3.2.1.52). Catalysed by hexosaminidase: hexa, hexb.
alpha-D-Galactosyl-(1->4)-beta-D-galactosyl-(1->4)-beta-D-glucosyl-(1<->1)-ceramide <=> Lactosylceramide. alpha-D-Galactosyl-(1->4)-beta-D-galactosyl-(1->4)-beta-D-glucosyl-(1<->1)-ceramide + H2O <=> D-Galactose + Lactosylceramide (R03618, EC 3.2.1.22). Catalysed by alpha-galactosidase: gla.
(2S,3S)-3-Hydroxy-2-methylbutanoyl-CoA <=> 2-Methylacetoacetyl-CoA. (2S,3S)-3-Hydroxy-2-methylbutanoyl-CoA + NAD+ <=> 2-Methylacetoacetyl-CoA + NADH + H+ (R04203, EC 1.1.1.178, 1.1.1.35). Catalysed by 3-hydroxyacyl-CoA dehydrogenase: hadh; enoyl-CoA hydratase / 3-hydroxyacyl-CoA dehydrogenase / 3,2-trans-enoyl-CoA isomerase: ehhadh; 3-hydroxyacyl-CoA dehydrogenase / 3-hydroxy-2-methylbutyryl-CoA dehydrogenase: hsd17b10 (101486814).
(2S,3S)-3-Hydroxy-2-methylbutanoyl-CoA <=> 2-Methylbut-2-enoyl-CoA. (2S,3S)-3-Hydroxy-2-methylbutanoyl-CoA <=> 2-Methylbut-2-enoyl-CoA + H2O (R04204, EC 4.2.1.17). Catalysed by enoyl-CoA hydratase: echs1; enoyl-CoA hydratase / 3-hydroxyacyl-CoA dehydrogenase / 3,2-trans-enoyl-CoA isomerase: ehhadh; enoyl-CoA hydratase / long-chain 3-hydroxyacyl-CoA dehydrogenase: hadhab, hadhaa.
2-Methylbut-2-enoyl-CoA <=> (S)-2-Methylbutanoyl-CoA. (S)-2-Methylbutanoyl-CoA + Acceptor <=> 2-Methylbut-2-enoyl-CoA + Reduced acceptor (R03172, EC 1.3.8.1, 1.3.8.5, 1.3.8.7). Catalysed by butyryl-CoA dehydrogenase: acads; acyl-CoA dehydrogenase: acadm; short-chain 2-methylacyl-CoA dehydrogenase: acadsb.
2-Aminoethylphosphonate <=> CMP-2-aminoethylphosphonate. CTP + 2-Aminoethylphosphonate <=> Diphosphate + CMP-2-aminoethylphosphonate (R04247, EC 2.7.7.14). Catalysed by ethanolamine-phosphate cytidylyltransferase: 101487187, pcyt2.
CMP-2-aminoethylphosphonate <=> Diacylglyceryl-2-aminoethylphosphonate. CMP-2-aminoethylphosphonate + 1,2-Diacyl-sn-glycerol <=> CMP + Diacylglyceryl-2-aminoethylphosphonate (R04920, EC 2.7.8.1). Catalysed by ethanolaminephosphotransferase: selenoi; choline/ethanolamine phosphotransferase: cept1b.
trans-3-Hydroxy-L-proline <=> 1-Pyrroline-2-carboxylate. trans-3-Hydroxy-L-proline <=> 1-Pyrroline-2-carboxylate + H2O (R04374, EC 4.2.1.77). Catalysed by trans-L-3-hydroxyproline dehydratase: l3hypdh (101483912).
1-(1-Alkenyl)-sn-glycero-3-phosphoethanolamine <=> O-1-Alk-1-enyl-2-acyl-sn-glycero-3-phosphoethanolamine. Acyl-CoA + 1-(1-Alkenyl)-sn-glycero-3-phosphoethanolamine <=> CoA + O-1-Alk-1-enyl-2-acyl-sn-glycero-3-phosphoethanolamine (R04413, EC 2.3.1.121). Catalysed by lysophospholipid acyltransferase: lpcat4, 101487696.
O-1-Alk-1-enyl-2-acyl-sn-glycero-3-phosphoethanolamine <=> 1-Alkyl-2-acylglycerophosphoethanolamine. 1-Alkyl-2-acylglycerophosphoethanolamine + 2 Ferrocytochrome b5 + Oxygen + 2 H+ <=> O-1-Alk-1-enyl-2-acyl-sn-glycero-3-phosphoethanolamine + 2 Ferricytochrome b5 + 2 H2O (R04571, EC 1.14.19.77). Catalysed by plasmanylethanolamine desaturase: peds1a (101463799), peds1b (101486284).
O-1-Alk-1-enyl-2-acyl-sn-glycero-3-phosphoethanolamine <=> 1-Alkenyl-2-acylglycerol. O-1-Alk-1-enyl-2-acyl-sn-glycero-3-phosphoethanolamine + CMP <=> 1-Alkenyl-2-acylglycerol + CDP-ethanolamine (R07384, EC 2.7.8.1). Catalysed by ethanolaminephosphotransferase: selenoi; choline/ethanolamine phosphotransferase: cept1b.
O-1-Alk-1-enyl-2-acyl-sn-glycero-3-phosphoethanolamine <=> 2-Acyl-1-(1-alkenyl)-sn-glycero-3-phosphate. O-1-Alk-1-enyl-2-acyl-sn-glycero-3-phosphoethanolamine + H2O <=> 2-Acyl-1-(1-alkenyl)-sn-glycero-3-phosphate + Ethanolamine (R07385, EC 3.1.4.4). Catalysed by phospholipase D1/2: 101470809, pld1a, pld2; phospholipase D3/4: pld4, pld3, pld7.
Phosphatidylinositol-3,4,5-trisphosphate <=> 1-Phosphatidyl-D-myo-inositol 4,5-bisphosphate. Phosphatidylinositol-3,4,5-trisphosphate + H2O <=> 1-Phosphatidyl-D-myo-inositol 4,5-bisphosphate + Orthophosphate (R04513, EC 3.1.3.67). Catalysed by phosphatidylinositol-3,4,5-trisphosphate 3-phosphatase and dual-specificity protein phosphatase PTEN: ptena, ptenb, 112433005.
Phosphatidylinositol-3,4,5-trisphosphate <=> 1-Phosphatidyl-D-myo-inositol 4,5-bisphosphate. ATP + 1-Phosphatidyl-D-myo-inositol 4,5-bisphosphate <=> ADP + Phosphatidylinositol-3,4,5-trisphosphate (R04545, EC 2.7.1.153). Catalysed by phosphatidylinositol-4,5-bisphosphate 3-kinase catalytic subunit alpha/beta/delta: pik3cb (101466374), pik3cd (101469095), 101473981, zgc:158659 (101474114), 101487871; phosphatidylinositol-4,5-bisphosphate 3-kinase catalytic subunit gamma: si:rp71-17i16.5 (101471620), pik3cg (101474181).
D-Galactosyl-N-acetyl-D-galactosaminyl-(N-acetylneuraminyl)-D-galactosyl-D-glucosylceramide <=> N-Acetyl-D-galactosaminyl-(N-acetylneuraminyl)-D-galactosyl-D-glucosylceramide. D-Galactosyl-N-acetyl-D-galactosaminyl-(N-acetylneuraminyl)-D-galactosyl-D-glucosylceramide + H2O <=> N-Acetyl-D-galactosaminyl-(N-acetylneuraminyl)-D-galactosyl-D-glucosylceramide + D-Galactose (R04633, EC 3.2.1.23). Catalysed by beta-galactosidase: glb1, 112435059.
N-Acetyl-D-galactosaminyl-(N-acetylneuraminyl)-D-galactosyl-D-glucosylceramide <=> GM3. N-Acetyl-D-galactosaminyl-(N-acetylneuraminyl)-D-galactosyl-D-glucosylceramide + H2O <=> GM3 + N-Acetyl-D-galactosamine (R04586, EC 3.2.1.52). Catalysed by hexosaminidase: hexa, hexb.
GM3 <=> Lactosylceramide. Lactosylceramide + N-Acetylneuraminate <=> GM3 + H2O (R03491, EC 3.2.1.18). Catalysed by sialidase-1: 101471068, 101471550; sialidase-2/3/4: 101463696, 101463992, neu4, neu3, 112435023.
17alpha,21-Dihydroxy-5beta-pregnane-3,11,20-trione <=> Cortisone. 17alpha,21-Dihydroxy-5beta-pregnane-3,11,20-trione + NADP+ <=> Cortisone + NADPH + H+ (R02893, EC 1.3.1.3). Catalysed by 3-oxo-5-beta-steroid 4-dehydrogenase: 101470353, 101485185, 106675749, 112430079, 143412404.
Dihydrocortisol <=> Cortisol. Dihydrocortisol + NADP+ <=> Cortisol + NADPH + H+ (R02841, EC 1.3.1.3). Catalysed by 3-oxo-5-beta-steroid 4-dehydrogenase: 101470353, 101485185, 106675749, 112430079, 143412404.
21-Deoxycortisol <=> 11beta-Hydroxyprogesterone. 21-Deoxycortisol + [Oxidized NADPH---hemoprotein reductase] + H2O <=> 11beta-Hydroxyprogesterone + [Reduced NADPH---hemoprotein reductase] + Oxygen (R04852, EC 1.14.14.19). Catalysed by steroid 17alpha-monooxygenase / 17alpha-hydroxyprogesterone deacetylase: cyp17a2, cyp17a1.
5-Hydroxyindoleacetaldehyde <=> 5-Hydroxyindoleacetate. 5-Hydroxyindoleacetaldehyde + NAD+ + H2O <=> 5-Hydroxyindoleacetate + H+ + NADH (R04903, EC 1.2.1.3). Catalysed by aldehyde dehydrogenase (NAD+): aldh2, aldh16a1, 101478333, 101478994, aldh3a2b; aldehyde dehydrogenase family 9 member A1: aldh9a1b, 101486789, 106676834; aldehyde dehydrogenase family 7 member A1: aldh7a1.
5-Hydroxyindoleacetaldehyde <=> 5-Hydroxyindoleacetate. 5-Hydroxyindoleacetaldehyde + Oxygen + H2O <=> 5-Hydroxyindoleacetate + Hydrogen peroxide (R04904, EC 1.2.3.1). Catalysed by aldehyde oxidase: aox6.
5-Hydroxykynurenamine <=> 4,6-Dihydroxyquinoline. 5-Hydroxykynurenamine + H2O + Oxygen <=> 4,6-Dihydroxyquinoline + Ammonia + Hydrogen peroxide + H2O (R04908, EC 1.4.3.4). Catalysed by monoamine oxidase: si:ch211-127i16.2, 101484401, 106675757, 112436097, 112436098, 112436099.
5-Hydroxykynurenamine <=> 5-Hydroxykynurenine. 5-Hydroxykynurenamine + CO2 <=> 5-Hydroxykynurenine (R04909, EC 4.1.1.28). Catalysed by aromatic-L-amino-acid/L-tryptophan decarboxylase: ddc.
Se-Methyl-L-selenocysteine <=> Methaneselenol. Se-Methyl-L-selenocysteine + H2O <=> Pyruvate + Ammonia + Methaneselenol (R09366, EC 4.4.1.1, 4.4.1.13). Catalysed by kynurenine---oxoglutarate transaminase / cysteine-S-conjugate beta-lyase / glutamine---phenylpyruvate transaminase: kyat1, kyat3; cystathionine gamma-lyase: cth.
L-Selenocystathionine <=> Selenohomocysteine. L-Selenocystathionine + H2O <=> Selenohomocysteine + Ammonia + Pyruvate (R04941, EC 4.4.1.13). Catalysed by kynurenine---oxoglutarate transaminase / cysteine-S-conjugate beta-lyase / glutamine---phenylpyruvate transaminase: kyat1, kyat3.
Selenohomocysteine <=> L-Selenomethionine. Selenohomocysteine + 5-Methyltetrahydropteroyltri-L-glutamate <=> L-Selenomethionine + Tetrahydropteroyltri-L-glutamate (R09365, EC 2.1.1.13). Catalysed by 5-methyltetrahydrofolate--homocysteine methyltransferase: mtr.
L-Selenomethionine <=> Methaneselenol. L-Selenomethionine + H2O <=> Methaneselenol + Ammonia + 2-Oxobutanoate (R04770, EC 4.4.1.1). Catalysed by cystathionine gamma-lyase: cth.
L-Selenomethionine <=> Selenomethionyl-tRNA(Met). ATP + L-Selenomethionine + tRNA(Met) <=> AMP + Diphosphate + Selenomethionyl-tRNA(Met) (R04773, EC 6.1.1.10). Catalysed by methionyl-tRNA synthetase: mars2 (101469346), mars1 (101473500).
D-Urobilinogen <=> Bilirubin beta-diglucuronide. Bilirubin beta-diglucuronide + 2 H2O + 3 Reduced acceptor <=> D-Urobilinogen + 2 D-Glucuronate + 3 Acceptor (R04979, EC 3.2.1.31). Catalysed by beta-glucuronidase: 101471489, gusb.
GA1 <=> GA2. GA1 + H2O <=> GA2 + D-Galactose (R05112, EC 3.2.1.23). Catalysed by beta-galactosidase: glb1, 112435059.
GA2 <=> Lactosylceramide. GA2 + H2O <=> Lactosylceramide + N-Acetyl-D-galactosamine (R03492, EC 3.2.1.52). Catalysed by hexosaminidase: hexa, hexb.
trans-3-Chloroacrylic acid <=> trans-3-Chloroallyl aldehyde. trans-3-Chloroallyl aldehyde + H2O <=> trans-3-Chloroacrylic acid + 2 H+ (R05237, EC 1.2.1.3). Catalysed by aldehyde dehydrogenase (NAD+): aldh2, aldh16a1, 101478333, 101478994, aldh3a2b.
trans-3-Chloroallyl aldehyde <=> trans-3-Chloro-2-propene-1-ol. trans-3-Chloro-2-propene-1-ol + NAD+ <=> trans-3-Chloroallyl aldehyde + NADH + H+ (R05233, EC 1.1.1.1). Catalysed by S-(hydroxymethyl)glutathione dehydrogenase / alcohol dehydrogenase: 101463750, 101464246, 101485457, 101485738, 101487772, 101488040.
cis-3-Chloroacrylic acid <=> cis-3-Chloroallyl aldehyde. cis-3-Chloroallyl aldehyde + H2O <=> cis-3-Chloroacrylic acid + 2 H+ (R05238, EC 1.2.1.3). Catalysed by aldehyde dehydrogenase (NAD+): aldh2, aldh16a1, 101478333, 101478994, aldh3a2b.
cis-3-Chloroallyl aldehyde <=> cis-3-Chloro-2-propene-1-ol. cis-3-Chloro-2-propene-1-ol + NAD+ <=> cis-3-Chloroallyl aldehyde + NADH + H+ (R05234, EC 1.1.1.1). Catalysed by S-(hydroxymethyl)glutathione dehydrogenase / alcohol dehydrogenase: 101463750, 101464246, 101485457, 101485738, 101487772, 101488040.
Chloroacetic acid <=> Chloroacetaldehyde. Chloroacetaldehyde + NAD+ + H2O <=> Chloroacetic acid + NADH + H+ (R05286, EC 1.2.1.3). Catalysed by aldehyde dehydrogenase (NAD+): aldh2, aldh16a1, 101478333, 101478994, aldh3a2b.
cis-2-Chloro-4-carboxymethylenebut-2-en-1,4-olide <=> 2-Chloromaleylacetate. cis-2-Chloro-4-carboxymethylenebut-2-en-1,4-olide + H2O <=> 2-Chloromaleylacetate (R05511, EC 3.1.1.45). Catalysed by carboxymethylenebutenolidase: cmbl.
Reduced riboflavin <=> Riboflavin. Reduced riboflavin + NADP+ <=> Riboflavin + NADPH + H+ (R05707, EC 1.5.1.30). Catalysed by biliverdin reductase / flavin reductase: blvrb.
1-Phosphatidyl-1D-myo-inositol 3,5-bisphosphate <=> 1-Phosphatidyl-1D-myo-inositol 3-phosphate. ATP + 1-Phosphatidyl-1D-myo-inositol 3-phosphate <=> ADP + 1-Phosphatidyl-1D-myo-inositol 3,5-bisphosphate (R05802, EC 2.7.1.150). Catalysed by 1-phosphatidylinositol-3-phosphate 5-kinase: pikfyve (101469447).
Sialyl-Tn antigen <=> Tn antigen. CMP-N-acetylneuraminate + Tn antigen <=> CMP + Sialyl-Tn antigen (R05911, EC 2.4.3.3). Catalysed by alpha-N-acetylgalactosaminide alpha-2,6-sialyltransferase (sialyltransferase 7A): 101474318, 101474872, 101475163, 101481664, 112430022.
GT1aalpha <=> GD1a. CMP-N-acetylneuraminate + GD1a <=> CMP + GT1aalpha (R05945). Catalysed by N-acetylgalactosaminide alpha-2,6-sialyltransferase (sialyltransferase 7F): st6galnac6 (101466034).
GQ1balpha <=> GT1b. CMP-N-acetylneuraminate + GT1b <=> CMP + GQ1balpha (R05951). Catalysed by N-acetylgalactosaminide alpha-2,6-sialyltransferase (sialyltransferase 7F): st6galnac6.
GD1a <=> GM1b. CMP-N-acetylneuraminate + GM1b <=> CMP + GD1a (R05959, EC 2.4.3.7). Catalysed by N-acetylgalactosaminide alpha-2,6-sialyltransferase (sialyltransferase 7C): st6galnac3; N-acetylgalactosaminide alpha-2,6-sialyltransferase (sialyltransferase 7D): st6galnac4; N-acetylgalactosaminide alpha-2,6-sialyltransferase (sialyltransferase 7E): st6galnac5a (101474700), st6galnac5b (101479630); N-acetylgalactosaminide alpha-2,6-sialyltransferase (sialyltransferase 7F): st6galnac6.
Forssman antigen <=> Globoside. UDP-N-acetyl-D-galactosamine + Globoside <=> UDP + Forssman antigen (R05965, EC 2.4.1.88). Catalysed by globoside alpha-N-acetylgalactosaminyltransferase: 101467158, 101480789.
Forssman antigen <=> Globoside. H2O + Forssman antigen <=> N-Acetyl-D-galactosamine + Globoside (R05966, EC 3.2.1.49). Catalysed by alpha-N-acetylgalactosaminidase: 101471811, 105940732.
Sialyl-3-paragloboside <=> IV3NeuAc,III3Fuc-nLc4Cer. GDP-L-fucose + Sialyl-3-paragloboside <=> GDP + IV3NeuAc,III3Fuc-nLc4Cer (R06075, EC 2.4.1.-). Catalysed by galactoside alpha-1,3-fucosyltransferase 4: 101486177; galactoside alpha-1,3-fucosyltransferase 7: fut7 (101471401), fut7 (101482941).
L-Allothreonine <=> Glycine. L-Allothreonine <=> Glycine + Acetaldehyde (R06171, EC 4.1.2.48). Catalysed by threonine aldolase: tha1.
20-HETE <=> Arachidonate. Arachidonate + [Reduced NADPH---hemoprotein reductase] + Oxygen <=> 20-HETE + [Oxidized NADPH---hemoprotein reductase] + H2O (R07041, EC 1.14.14.80). Catalysed by long-chain fatty acid omega-monooxygenase: cyp2u1 (101466232).
11H-14,15-EETA <=> 15(S)-HPETE. 15(S)-HPETE <=> 11H-14,15-EETA (R07043, EC 1.14.14.1). Catalysed by cytochrome P450 family 2 subfamily J: 101469747, 101471484, 101471776, 101472450, 101472746, 101473039, 101473341, 101473625, 101474137, 112429716, 112430356, 112430410.

The pathway described above: Metabolic pathways - Maylandia zebra (zebra mbuna)
KEGG pathway mze01100
